Mannose type O-glycan biosynthesis - Mycobacterium tuberculosis variant bovis BCG Tokyo 172
KEGG pathway mbt00515
Organism: Mycobacterium tuberculosis variant bovis BCG Tokyo 172 (Prokaryotes > Bacteria > Actinomycetota > Mycobacterium)
Derived from the reference map by orthology, which does not show that the pathway is active here.
Class: Metabolism > Glycan biosynthesis and metabolism

[Reactions]
  Dolichyl phosphate D-mannose + [Protein]-L-serine => (Man)1 (Ser/Thr)1. Dolichyl phosphate D-mannose + [Protein]-L-serine <=> Dolichyl phosphate + G13027 (R07620, EC 2.4.1.109). Catalysed by dolichyl-phosphate-mannose-protein mannosyltransferase: JTY_1031.
